Sphingolipid metabolism - Paenibacillus sp. S02
KEGG pathway pasz00600
Organism: Paenibacillus sp. S02 (Prokaryotes > Bacteria > Bacilli > Paenibacillus)
Genes are placed on KEGG's reference pathway by orthology. The organism may not use every step.
Only part of this genome's gene assignments is listed here.
Class: Metabolism > Lipid metabolism

Reactions
  Digalactosylceramide => Galactosylceramide. Digalactosylceramide + H2O <=> Galactosylceramide + D-Galactose (R04019, EC 3.2.1.22). Catalysed by alpha-galactosidase: melA_1 (KAI36_01012), melA_2 (KAI36_01060); alpha-galactosidase: agaA_1 (KAI36_00565), agaA_2 (KAI36_00732), agaA_4 (KAI36_02475).
  Glucosylceramide => N-Acylsphingosine. Glucosylceramide + H2O <=> D-Glucose + N-Acylsphingosine (R01498, EC 3.2.1.45). Catalysed by glucosylceramidase: KAI36_00945.
  Lactosylceramide => Glucosylceramide. Lactosylceramide + H2O <=> Glucosylceramide + D-Galactose (R03355, EC 3.2.1.23). Catalysed by beta-galactosidase: cbgA (KAI36_00239), KAI36_00619, lacZ_2 (KAI36_05140).
  alpha-D-Galactosyl-(1->4)-beta-D-galactosyl-(1->4)-beta-D-glucosyl-(1<->1)-ceramide => Lactosylceramide. alpha-D-Galactosyl-(1->4)-beta-D-galactosyl-(1->4)-beta-D-glucosyl-(1<->1)-ceramide + H2O <=> D-Galactose + Lactosylceramide (R03618, EC 3.2.1.22). Catalysed by alpha-galactosidase: melA_1, melA_2; alpha-galactosidase: agaA_1, agaA_2, agaA_4.
  D-Glucosylsphingosine => Sphingosine. D-Glucosylsphingosine + H2O <=> D-Glucose + Sphingosine (R13178, EC 3.2.1.45). Catalysed by glucosylceramidase: KAI36_00945.
